# Mismatch repair - Neisseria meningitidis Z2491 (serogroup A)
KEGG pathway nma03430
Organism: Neisseria meningitidis Z2491 (serogroup A) (Prokaryotes > Bacteria > Betaproteobacteria > Neisseria)
Projected from a reference pathway through KEGG orthologs, so not all of it need apply to this organism.
Class: Genetic Information Processing > Replication and repair

## Genes
NMA0247: DNA mismatch repair protein [K03555]
NMA1655: DNA mismatch repair protein [K03572]
NMA0027: DNA helicase II [K03657; EC 5.6.2.4]
NMA1575: exonuclease VII large subunit [K03601; EC 3.1.11.6]
NMA2225: exodeoxyribonuclease small subunit [K03602; EC 3.1.11.6]
NMA1052: putative single-stranded-DNA-specific exonuclease [K07462; EC 3.1.-.-]
NMA1672: single-stranded binding protein [K03111]
NMA0632: putative DNA polymerase III, alpha subunit [K02337; EC 2.7.7.7]
NMA0553: putative DNA polymerase III, beta subunit [K02338; EC 2.7.7.7]
NMA1656: DNA polymerase III tau and gamma chains [K02343; EC 2.7.7.7]
NMA0913: putative DNA polymerase III, delta subunit [K02340; EC 2.7.7.7]
NMA0980: putative DNA polymerase III, delta' subunit [K02341; EC 2.7.7.7]
NMA1665: putative DNA polymerase III subunit [K02342; EC 2.7.7.7]
NMA1714: DNA polymerase III, epsilon chain [K02342; EC 2.7.7.7]
NMA1757: DNA polymerase III chi subunit [K02339; EC 2.7.7.7]
NMA0865: putative DNA ligase [K01972; EC 6.5.1.2]
